One subsystem of Path2Models BMID000000141560, a genome-scale metabolic model of Bacillus anthracis (strain CDC 684 / NRRL 3495): 19 reactions and 23 genes.
The model assigns no subsystems; reactions are grouped by the KEGG pathway of their KEGG reaction, so a group may be only a fragment of its pathway. Arrows are two-way because the pipeline did not curate directions.

1. pyruvate:pyruvate acetaldehydetransferase (decarboxylating), EC 2.2.1.6, 4.1.3.18
   H(+) + 2 pyruvate <-> CO(2) + 2-acetyllactate  (intracellular)
   Genes: BAMEG_2741 or BAMEG_2742 or BAMEG_3177 or BAMEG_3178 or BAMEG_3693
   KEGG R00006, R00226

2. 2,3-Dihydroxy-3-methylbutanoate:NADP+ oxidoreductase (isomerizing), EC 1.1.1.86
   H(+) + 2-acetyllactate + NADPH <-> NADP(+) + 2,3-dihydroxy-3-methylbutanoate  (intracellular)
   Genes: BAMEG_2740 or BAMEG_3176
   KEGG R03051, R04439

3. 2,3-Dihydroxy-3-methylbutanoate hydro-lyase, EC 4.2.1.9
   2,3-dihydroxy-3-methylbutanoate <-> H2O + 3-methyl-2-oxobutanoate  (intracellular)
   Genes: BAMEG_2739
   KEGG R01209, R04441

4. L-Valine:2-oxoglutarate aminotransferase, EC 2.6.1.42, 2.6.1.6
   3-methyl-2-oxobutanoate + L-glutamate <-> L-valine zwitterion + 2-oxoglutarate  (intracellular)
   Genes: BAMEG_2743 or BAMEG_3179 or BAMEG_4424
   KEGG R01214

5. 5,10-Methylenetetrahydrofolate:3-methyl-2-oxobutanoate hydroxymethyltransferase, EC 2.1.2.11
   (6R)-5,10-methylenetetrahydrofolate + H2O + 3-methyl-2-oxobutanoate <-> (6S)-5,6,7,8-tetrahydrofolate + 2-dehydropantoate  (intracellular)
   Genes: BAMEG_3033
   KEGG R01226

6. (R)-Pantoate:NADP+ 2-oxidoreductase, EC 1.1.1.169
   H(+) + NADPH + 2-dehydropantoate <-> NADP(+) + (R)-pantoate  (intracellular)
   Genes: BAMEG_0568 or BAMEG_2710
   KEGG R02472

7. (R)-Pantoate:beta-alanine ligase (AMP-forming), EC 6.3.2.1
   H(+) + diphosphate(3-) + AMP + (R)-pantothenate <-> beta-alanine zwitterion + ATP + (R)-pantoate  (intracellular)
   Genes: BAMEG_3032
   KEGG R02473

8. L-aspartate 1-carboxy-lyase (beta-alanine-forming), EC 4.1.1.11, 4.1.1.15
   H(+) + L-aspartate(1-) <-> CO(2) + beta-alanine zwitterion  (intracellular)
   Genes: BAMEG_3031
   KEGG R00489

9. Pantothenate amidohydrolase, EC 3.5.1.22
   H2O + (R)-pantothenate <-> beta-alanine zwitterion + (R)-pantoate  (intracellular)
   Genes: BAMEG_3032
   KEGG R02474

10. N-[(R)-4'-Phosphopantothenoyl]-L-cysteine carboxy-lyase, EC 4.1.1.36
   H(+) + N-[(R)-4-phosphonatopantothenoyl]-L-cysteinate <-> CO(2) + D-pantetheine 4'-phosphate  (intracellular)
   Genes: BAMEG_0624
   KEGG R03269

11. ATP:pantothenate 4'-phosphotransferase, EC 2.7.1.33, 2.7.1.34
   H(+) + D-pantetheine 4'-phosphate + ADP <-> pantetheine + ATP  (intracellular)
   Genes: BAMEG_0078 or BAMEG_1699
   KEGG R02971

12. ATP:pantetheine-4'-phosphate adenylyltransferase, EC 2.7.7.3
   H(+) + ATP + D-pantetheine 4'-phosphate <-> diphosphate(3-) + 3'-dephospho-CoA(2-)  (intracellular)
   Genes: BAMEG_4179
   KEGG R03035

13. ATP:dephospho-CoA 3'-phosphotransferase, EC 2.7.1.24
   H(+) + CoA + ADP <-> ATP + 3'-dephospho-CoA(2-)  (intracellular)
   Genes: BAMEG_4859
   KEGG R00130

14. Dephospho-CoA nucleotidohydrolase, EC 3.6.1.9
   H2O + 3'-dephospho-CoA(2-) <-> 2 H(+) + AMP + D-pantetheine 4'-phosphate  (intracellular)
   Genes: BAMEG_4179
   KEGG R03036

15. (R)-4'-Phosphopantothenate:L-cysteine ligase, EC 6.3.2.5
   H(+) + diphosphate(3-) + AMP + N-[(R)-4-phosphonatopantothenoyl]-L-cysteinate <-> ATP + (R)-4'-phosphopantothenate + L-cysteine zwitterion  (intracellular)
   Genes: BAMEG_0624
   KEGG R04230

16. (R)-4'-Phosphopantothenate:L-cysteine ligase, EC 6.3.2.5
   (R)-4'-phosphopantothenate + L-cysteine zwitterion + CTP(3-) <-> H(+) + diphosphate(3-) + CMP + N-[(R)-4-phosphonatopantothenoyl]-L-cysteinate  (intracellular)
   Genes: BAMEG_0624
   KEGG R04231

17. ATP:pantothenate 4'-phosphotransferase, EC 2.7.1.33
   H(+) + N-[(R)-4-phosphonatopantothenoyl]-L-cysteinate + ADP <-> ATP + N-[(R)-pantothenoyl]-L-cysteinate  (intracellular)
   Genes: BAMEG_0078 or BAMEG_1699
   KEGG R04391

18. ATP:pantothenate 4'-phosphotransferase, EC 2.7.1.33
   H(+) + (R)-4'-phosphopantothenate + ADP <-> ATP + (R)-pantothenate  (intracellular)
   Genes: BAMEG_0078 or BAMEG_1699
   KEGG R03018

19. CoA:apo-[acyl-carrier-protein] pantetheinephosphotransferase, EC 2.7.8.-, 2.7.8.7
   CoA + apo-[acyl-carrier protein] <-> adenosine 3',5'-bisphosphate + holo-[acyl-carrier protein]  (intracellular)
   Genes: BAMEG_0279 or BAMEG_2225
   KEGG R01625

Subsystem: Pantothenate and CoA biosynthesis